Transport, Mitochondrial in Komagataella phaffii GS115
Subsystem of pcSecPichia_NG (edkerk/pcSecYeastSpecies), a genome-scale metabolic model of Komagataella phaffii GS115. It holds 79 reactions.
The model file names no subsystems; reactions are grouped by the subsystem or pathway that their identifiers have in BiGG, VMH, KEGG or MetaCyc, so a group may be only a fragment of its pathway.

- 3-Carboxy-4-methyl-2-oxopentanoate [cytoplasm] <=> 3-Carboxy-4-methyl-2-oxopentanoate [mitochondrion]. 3-Carboxy-4-methyl-2-oxopentanoate transport, diffusion, mitochondrial, no gene assigned.
- 4-Aminobutanal [cytoplasm] <=> 4-Aminobutanal [mitochondrion]. 4-aminobutanal mitochondrial transport via diffusion, no gene assigned.
- 4-Aminobutanoate [cytoplasm] <=> 4-Aminobutanoate [mitochondrion]. 4-aminobutanoate mitochondrial transport via diffusion, no gene assigned.
- 4-Hydroxy-2-oxoglutarate [cytoplasm] <=> 4-Hydroxy-2-oxoglutarate [mitochondrion]. 4-hydroxy-2-oxoglutarate mitochondrial transport via diffusion, no gene assigned.
- trans-4-Hydroxy-L-proline [cytoplasm] <=> trans-4-Hydroxy-L-proline [mitochondrion]. trans-4-hydroxy-L-proline mitochondrial transport via diffusion, no gene assigned.
- Adenine [cytoplasm] <=> Adenine [mitochondrion]. adenine reversible transport, mitochondria, no gene assigned.
- H+ [cytoplasm] + L-Arginine [cytoplasm] => H+ [mitochondrion] + L-Arginine [mitochondrion]. arginine mitochondrial transport via proton symport, no gene assigned.
- H+ [cytoplasm] + L-Asparagine [cytoplasm] => H+ [mitochondrion] + L-Asparagine [mitochondrion]. asparagine mitochondrial transport via proton transport, no gene assigned.
- L-erythro-4-Hydroxyglutamate [cytoplasm] <=> L-erythro-4-Hydroxyglutamate [mitochondrion]. L-erythro-4-hydroxyglutamate mitochondrial transport via diffusion, no gene assigned.
- D-Erythrose 4-phosphate [cytoplasm] <=> D-Erythrose 4-phosphate [mitochondrion]. D-erythrose 4-phosphate mtiochondrial transport via diffusion, no gene assigned.
- H+ [cytoplasm] + Guanosine [cytoplasm] => H+ [mitochondrion] + Guanosine [mitochondrion]. guanosine facilated transport in mitochondria, no gene assigned.
- Guanine [cytoplasm] <=> Guanine [mitochondrion]. guanine mitochondrial transport via diffusion, no gene assigned.
- Indole-3-acetate [cytoplasm] <=> Indole-3-acetate [mitochondrion]. indole-3-acetate mitochondrial transport via diffusion, no gene assigned.
- H+ [cytoplasm] + L-Lactate [cytoplasm] => H+ [mitochondrion] + L-Lactate [mitochondrion]. L-lactate transport, mitochondrial, no gene assigned.
- H+ [cytoplasm] + L-Lysine [cytoplasm] => H+ [mitochondrion] + L-Lysine [mitochondrion]. Lysine mitochondrial transport via proton symport, no gene assigned.
- H+ [cytoplasm] + L-Histidine [cytoplasm] => H+ [mitochondrion] + L-Histidine [mitochondrion]. histidine mitochondrial transport via proton symport, no gene assigned.
- H+ [cytoplasm] + Nicotinamide D-ribonucleotide [cytoplasm] => H+ [mitochondrion] + Nicotinamide D-ribonucleotide [mitochondrion]. NMN mitochondrial transport via proton symport, no gene assigned.
- Pantetheine 4'-phosphate [cytoplasm] <=> Pantetheine 4'-phosphate [mitochondrion]. panthetheine 4'-phosphate reversible mitochondrial transport, no gene assigned.
- Adenosine 3',5'-bisphosphate [cytoplasm] <=> Adenosine 3',5'-bisphosphate [mitochondrion]. Adenosine 3',5'-bisphosphate mitochondrial transport, no gene assigned.
- H+ [cytoplasm] + L-Phenylalanine [cytoplasm] => H+ [mitochondrion] + L-Phenylalanine [mitochondrion]. Phenylalanine mitochondrial transport via proton symport, no gene assigned.
- 5-Phospho-alpha-D-ribose 1-diphosphate [cytoplasm] <=> 5-Phospho-alpha-D-ribose 1-diphosphate [mitochondrion]. PRPP reversible transport, mitochondrial, no gene assigned.
- Quinolinate [cytoplasm] <=> Quinolinate [mitochondrion]. Quinolinate reversible mitochondrial transport, no gene assigned.
- Riboflavin [cytoplasm] => Riboflavin [mitochondrion]. Riboflavin reversible mitochondrial transport, no gene assigned.
- H+ [cytoplasm] + L-Tryptophan [cytoplasm] => H+ [mitochondrion] + L-Tryptophan [mitochondrion]. tryptophan mitochondrial transport via proton symport, no gene assigned.
- H+ [cytoplasm] + L-Tyrosine [cytoplasm] <=> H+ [peroxisome] + L-Tyrosine [peroxisome]. tyrosine mitochondrial transport via proton symport, no gene assigned.
- Farnesyl diphosphate [cytoplasm] <=> Farnesyl diphosphate [mitochondrion]. Farnesyl diphosphate transport into mitochondria, no gene assigned.
- 2-Dehydro-3-deoxy-D-arabino-heptonate 7-phosphate [cytoplasm] <=> 2-Dehydro-3-deoxy-D-arabino-heptonate 7-phosphate [mitochondrion]. 2-Dehydro-3-deoxy-D-arabino-heptonate7-phohsphate mitochondrial transport via diffusion, no gene assigned.
- 2-Oxoadipate [mitochondrion] => 2-Oxoadipate [cytoplasm]. 2-oxoadipate transport out of mitochondria via diffusion, no gene assigned.
- H+ [cytoplasm] + 3-(4-Hydroxyphenyl)pyruvate [cytoplasm] => H+ [mitochondrion] + 3-(4-Hydroxyphenyl)pyruvate [mitochondrion]. 3-(4-hydroxyphenyl)pyruvate mitochondrial transport via proton symport, no gene assigned.
- 3-Hexaprenyl-4-hydroxybenzoate [cytoplasm] <=> 3-Hexaprenyl-4-hydroxybenzoate [mitochondrion]. 3-Octaprenyl-4-hydroxybenzoate mitochondrial transport, no gene assigned.
- 4-Aminobenzoate [cytoplasm] <=> 4-Aminobenzoate [mitochondrion]. 4-Aminobenzoate mitochondrial transport via diffusion, no gene assigned.
- O-Acetylcarnitine [cytoplasm] => O-Acetylcarnitine [mitochondrion]. O-acetylcarnintine transport into mitochondria via diffusion, no gene assigned.
- H+ [cytoplasm] + L-Aspartate [cytoplasm] => H+ [mitochondrion] + L-Aspartate [mitochondrion]. aspartate mitochondrial transport via proton symport, no gene assigned.
- Carnitine [mitochondrion] => Carnitine [cytoplasm]. L-carnitine transport out of mitochondria via diffusion, no gene assigned.
- Dihydroneopterin [cytoplasm] <=> Dihydroneopterin [mitochondrion]. dhnpt mitochondrial transport (EC 5.1.99.), no gene assigned.
- Dihydropteroate [cytoplasm] <=> Dihydropteroate [mitochondrion]. Dihydropteroate mitochondrial transport via diffusion, no gene assigned.
- H+ [cytoplasm] + D-Lactate [cytoplasm] => H+ [mitochondrion] + D-Lactate [mitochondrion]. D-lactate transport, mitochondrial, no gene assigned.
- Pyruvate [mitochondrion] + D-Lactate [cytoplasm] <=> Pyruvate [cytoplasm] + D-Lactate [mitochondrion]. D-lactate/pyruvate antiport, mitochondrial, no gene assigned.
- H+ [cytoplasm] + Pyruvate [cytoplasm] => H+ [mitochondrion] + Pyruvate [mitochondrion]. pyruvate mitochondrial transport via proton symport, no gene assigned.
- Glycolaldehyde [cytoplasm] <=> Glycolaldehyde [mitochondrion]. glycoaldehyde mitochondrial transport, no gene assigned.
- Indole-3-acetaldehyde [cytoplasm] <=> Indole-3-acetaldehyde [mitochondrion]. indole-3-acetaldehyde mitochondrial transport via diffusion, no gene assigned.
- (R)-Pantoate [cytoplasm] <=> (R)-Pantoate [mitochondrion]. pantothenate mitochondrial transport, no gene assigned.
- 2-Methylbutanal [cytoplasm] <=> 2-Methylbutanal [mitochondrion]. 2-Methylbutanal transport (mitochondrial), no gene assigned.
- 2-methyl-1-butanol [cytoplasm] <=> 2-methyl-1-butanol [mitochondrion]. 2-methyl-1-butanol transport (mitochondrial), no gene assigned.
- 2-methylpropanal [cytoplasm] <=> 2-methylpropanal [mitochondrion]. 2-methylpropanal transport (mitochondrial), no gene assigned.
- 3-Hexaprenyl-4,5-dihydroxybenzoate [cytoplasm] <=> 3-Hexaprenyl-4,5-dihydroxybenzoate [mitochondrion]. 3-Hexaprenyl-4,5-dihydroxybenzoate transport, mitochondrial, no gene assigned.
- 3-Methylbutanal [cytoplasm] <=> 3-Methylbutanal [mitochondrion]. 3-methylbutanal transport (mitochondrial), no gene assigned.
- Isoamyl alcohol [cytoplasm] <=> Isoamyl alcohol [mitochondrion]. isoamyl alcohol transport (mitochondrial), no gene assigned.
- Isobutyl alcohol [cytoplasm] <=> Isobutyl alcohol [mitochondrion]. isobutyl alcohol transport (mitochondrial), no gene assigned.
- Indole-3-ethanol [cytoplasm] <=> Indole-3-ethanol [mitochondrion]. Tryptophol transport (mitochondrial), no gene assigned.
- Isopentenyl diphosphate [cytoplasm] <=> Isopentenyl diphosphate [mitochondrion]. Isopentenyl diphosphate transport, mitochondrial, no gene assigned.
- Phenylacetaldehyde [cytoplasm] <=> Phenylacetaldehyde [mitochondrion]. Phenylacetaldehyde transport (mitochondrial), no gene assigned.
- All trans Pentaprenyl diphosphate [cytoplasm] <=> All trans Pentaprenyl diphosphate [mitochondrion]. all-trans-Pentaprenyl diphosphate transport, mitochondrial, no gene assigned.
- 10-Formyltetrahydrofolate [cytoplasm] <=> 10-Formyltetrahydrofolate [mitochondrion]. 10-Formyltetrahydrofolate mitochondrial transport via diffusion, no gene assigned.
- 5-Methyltetrahydrofolate [cytoplasm] <=> 5-Methyltetrahydrofolate [mitochondrion]. 5-Methyltetrahydrofolate mitochondrial transport via diffusion, no gene assigned.
- Propionate [cytoplasm] <=> Propionate [mitochondrion]. Propionate transport, diffusion, no gene assigned.
- Tetrahydrofolate [cytoplasm] <=> Tetrahydrofolate [mitochondrion]. 5,6,7,8-Tetrahydrofolate transport, diffusion, mitochondrial, no gene assigned.
- Oxidized glutathione [cytoplasm] <=> Oxidized glutathione [mitochondrion]. Glutathione disulfide Mitochondrial permease, no gene assigned.
- Acetoacetate [cytoplasm] <=> Acetoacetate [mitochondrion]. acetoacetate mitochondrial membrane diffusion, no gene assigned.
- (S)-Methylmalonate semialdehyde [cytoplasm] <=> (S)-Methylmalonate semialdehyde [mitochondrion]. (S)-Methylmalonate semialdehyde transport to the mitochondria, no gene assigned.
- 7,8-Dihydrofolate [cytoplasm] <=> 7,8-Dihydrofolate [mitochondrion]. dihydrofolate reversible mitochondrial transport, no gene assigned.
- all-trans-Hexaprenyl diphosphate [cytoplasm] <=> all-trans-Hexaprenyl diphosphate [mitochondrion]. all-trans-Hexaprenyl diphosphate Mitochondrial permease, no gene assigned.
- 2-Dehydropantoate [cytoplasm] <=> 2-Dehydropantoate [mitochondrion]. 2-Dehydropantoate mitochondrial transport, no gene assigned.
- 3-Carboxy-3-hydroxy-4-methylpentanoate [cytoplasm] <=> 3-Carboxy-3-hydroxy-4-methylpentanoate [mitochondrion]. 2-Isopropylmalate transport, diffusion, mitochondrial, no gene assigned.
- 3-Methyl-2-oxobutanoate [cytoplasm] <=> 3-Methyl-2-oxobutanoate [mitochondrion]. 3-methyl-2-oxobutanoate transport, diffusion, mitochondrial, no gene assigned.
- (S)-3-Methyl-2-oxopentanoate [cytoplasm] <=> (S)-3-Methyl-2-oxopentanoate [mitochondrion]. 3-Methyl-2-oxopentanoate transport, diffusion, mitochondrial, no gene assigned.
- 4-Hydroxybenzoate [cytoplasm] <=> 4-Hydroxybenzoate [mitochondrion]. 4-Hydroxybenzoate mitochondrial transport, no gene assigned.
- Acetaldehyde [mitochondrion] <=> Acetaldehyde [cytoplasm]. acetaldehyde mitochondrial diffusion, no gene assigned.
- Acetate [cytoplasm] <=> Acetate [mitochondrion]. acetate transport, mitochondrial, no gene assigned.
- S-Adenosyl-L-homocysteine [cytoplasm] <=> S-Adenosyl-L-homocysteine [mitochondrion]. S-adenosyl-L-homocysteine reversible transport, mitochondrial, no gene assigned.
- CO2 [cytoplasm] <=> CO2 [mitochondrion]. CO2 transport (diffusion), mitochondrial, no gene assigned.
- Dihydroxyacetone phosphate [mitochondrion] <=> Dihydroxyacetone phosphate [cytoplasm]. dihydroxyacetone phosphate transport, mitochondrial, no gene assigned.
- Ethanol [cytoplasm] <=> Ethanol [mitochondrion]. ethanol transport to mitochondria (diffusion), no gene assigned.
- H2O [cytoplasm] <=> H2O [mitochondrion]. H2O transport, mitochondrial, no gene assigned.
- Hydroxymethylglutaryl-CoA [cytoplasm] <=> Hydroxymethylglutaryl-CoA [mitochondrion]. Hydroxymethylglutaryl-CoA reversible mitochondrial transport, no gene assigned.
- Ammonium [cytoplasm] <=> Ammonium [mitochondrion]. NH3 mitochondrial transport, no gene assigned.
- Oxygen [cytoplasm] <=> Oxygen [mitochondrion]. O2 transport (diffusion), no gene assigned.
- 2-Oxobutanoate [cytoplasm] <=> 2-Oxobutanoate [mitochondrion]. 2obut transporter (mitochondrial), no gene assigned.
- 2-Phenylethanol [mitochondrion] <=> 2-Phenylethanol [cytoplasm]. 2-phenylethanol reversible transport, mitochondrial, no gene assigned.